A KEGG organism pathway
Organism: Bacillus sp. BH072 (Prokaryotes > Bacteria > Bacilli > Bacillus) (part 7 of 8)
Derived from the reference map by orthology, which does not show that the pathway is active here.

[Further reactions]
- 5-Deoxy-D-glucuronate <=> 2-Deoxy-5-keto-D-gluconic acid (R08503, EC 5.3.1.30). Catalysed by 5-deoxy-glucuronate isomerase: OY17_02060.
- Links Menaquinol and Menaquinone. 2 Menaquinol + Oxygen + n H+ <=> 2 Menaquinone + 2 H2O + n H+ (R09492, EC 7.1.1.5). Catalysed by cytochrome aa3-600 menaquinol oxidase subunit II: OY17_01365; cytochrome aa3-600 menaquinol oxidase subunit I: OY17_01360; cytochrome aa3-600 menaquinol oxidase subunit III: OY17_01355; cytochrome aa3-600 menaquinol oxidase subunit IV: OY17_01350.
- Menaquinone <=> Menaquinol. Menaquinone + H+ + NADH <=> Menaquinol + NAD+ (R02964, EC 1.6.5.2). Catalysed by NAD(P)H dehydrogenase (quinone): OY17_06875; NAD(P)H dehydrogenase (quinone): OY17_07330.
- 2-Polyprenyl-6-methoxy-1,4-benzoquinone <=> 2-Polyprenyl-3-methyl-6-methoxy-1,4-benzoquinone. 2-Polyprenyl-6-methoxy-1,4-benzoquinone + S-Adenosyl-L-methionine <=> 2-Polyprenyl-3-methyl-6-methoxy-1,4-benzoquinone + S-Adenosyl-L-homocysteine (R08774). Catalysed by demethylmenaquinone methyltransferase / 2-methoxy-6-polyprenyl-1,4-benzoquinol methylase: OY17_13735.
- Links Ubiquinol and Ubiquinone. 2 Ubiquinol + Oxygen + 4 H+ <=> 2 Ubiquinone + 2 H2O + 4 H+ (R11325, EC 7.1.1.7). Catalysed by cytochrome bd ubiquinol oxidase subunit I: OY17_01665, OY17_17165; cytochrome bd ubiquinol oxidase subunit II: OY17_01660, OY17_17170.
- L-Homocysteine <=> Hydrogen sulfide. L-Homocysteine + H2O <=> Hydrogen sulfide + Ammonia + 2-Oxobutanoate (R01283, EC 4.4.1.2). Catalysed by cystathionine gamma-lyase / homocysteine desulfhydrase: OY17_15455.
- L-Homocysteine <=> L-Methionine. S-Methyl-L-methionine + L-Homocysteine <=> 2 L-Methionine (R11063, EC 2.1.1.10). Catalysed by homocysteine S-methyltransferase: mmuM (OY17_04085).
- meso-2,6-Diaminoheptanedioate <=> UDP-N-acetylmuramoyl-L-alanyl-gamma-D-glutamyl-meso-2,6-diaminopimelate. ATP + UDP-N-acetylmuramoyl-L-alanyl-D-glutamate + meso-2,6-Diaminoheptanedioate <=> ADP + Orthophosphate + UDP-N-acetylmuramoyl-L-alanyl-gamma-D-glutamyl-meso-2,6-diaminopimelate (R02788, EC 6.3.2.13). Catalysed by UDP-N-acetylmuramoyl-L-alanyl-D-glutamate--2,6-diaminopimelate ligase: OY17_10590.
- UDP-N-acetylmuramoyl-L-alanyl-gamma-D-glutamyl-meso-2,6-diaminopimelate <=> UDP-N-acetylmuramoyl-L-alanyl-D-glutamyl-6-carboxy-L-lysyl-D-alanyl-D-alanine. ATP + UDP-N-acetylmuramoyl-L-alanyl-gamma-D-glutamyl-meso-2,6-diaminopimelate + D-Alanyl-D-alanine <=> ADP + Orthophosphate + UDP-N-acetylmuramoyl-L-alanyl-D-glutamyl-6-carboxy-L-lysyl-D-alanyl-D-alanine (R04617, EC 6.3.2.10). Catalysed by UDP-N-acetylmuramoyl-tripeptide--D-alanyl-D-alanine ligase: OY17_05085.
- UDP-N-acetylmuramoyl-L-alanyl-D-glutamyl-6-carboxy-L-lysyl-D-alanyl-D-alanine <=> Undecaprenyl-diphospho-N-acetylmuramoyl-L-alanyl-D-glutamyl-meso-2,6-diaminopimeloyl-D-alanyl-D-alanine. UDP-N-acetylmuramoyl-L-alanyl-D-glutamyl-6-carboxy-L-lysyl-D-alanyl-D-alanine + di-trans,poly-cis-Undecaprenyl phosphate <=> UMP + Undecaprenyl-diphospho-N-acetylmuramoyl-L-alanyl-D-glutamyl-meso-2,6-diaminopimeloyl-D-alanyl-D-alanine (R05630, EC 2.7.8.13). Catalysed by phospho-N-acetylmuramoyl-pentapeptide-transferase: OY17_10595.
- Undecaprenyl-diphospho-N-acetylmuramoyl-L-alanyl-D-glutamyl-meso-2,6-diaminopimeloyl-D-alanyl-D-alanine <=> Undecaprenyl-diphospho-N-acetylmuramoyl-(N-acetylglucosamine)-L-alanyl-D-glutamyl-meso-2,6-diaminopimeloyl-D-alanyl-D-alanine. Undecaprenyl-diphospho-N-acetylmuramoyl-L-alanyl-D-glutamyl-meso-2,6-diaminopimeloyl-D-alanyl-D-alanine + UDP-N-acetyl-alpha-D-glucosamine <=> Undecaprenyl-diphospho-N-acetylmuramoyl-(N-acetylglucosamine)-L-alanyl-D-glutamyl-meso-2,6-diaminopimeloyl-D-alanyl-D-alanine + UDP (R05032, EC 2.4.1.227). Catalysed by UDP-N-acetylglucosamine--N-acetylmuramyl-(pentapeptide) pyrophosphoryl-undecaprenol N-acetylglucosamine transferase: OY17_10610.
- Sucrose <=> D-Glucose + D-Fructose. Sucrose + H2O <=> D-Fructose + D-Glucose (R00801, EC 3.2.1.10, 3.2.1.20, 3.2.1.26). Catalysed by oligo-1,6-glucosidase: OY17_04215, OY17_19200; alpha-glucosidase: OY17_17490; beta-fructofuranosidase: OY17_01300, OY17_19175.
- D-Glucose <=> Sucrose. D-Glucose + Levan <=> Sucrose + Levan (R05140, EC 2.4.1.10). Catalysed by levansucrase: OY17_02500.
- alpha,alpha'-Trehalose 6-phosphate <=> D-Glucose. H2O + alpha,alpha'-Trehalose 6-phosphate <=> D-Glucose + D-Glucose 6-phosphate (R00837, EC 3.2.1.122, 3.2.1.93). Catalysed by trehalose-6-phosphate hydrolase: OY17_06620; maltose-6'-phosphate glucosidase: OY17_06830.
- Cellulose <=> Cellodextrin. Cellulose + H2O <=> Cellulose + Cellodextrin (R11307, EC 3.2.1.4). Catalysed by endoglucanase: OY17_12185.
- Cellodextrin <=> Cellobiose (R11308, EC 3.2.1.4). Catalysed by endoglucanase: OY17_12185.
- D-Glucuronolactone <=> D-Glucarate. D-Glucuronolactone + NAD+ + 2 H2O <=> D-Glucarate + NADH + H+ (R02957, EC 1.2.1.3). Catalysed by aldehyde dehydrogenase (NAD+): OY17_02120, OY17_12660, OY17_16620.
- L-Arabinose <=> L-Ribulose (R01761, EC 5.3.1.4). Catalysed by L-arabinose isomerase: OY17_16235.
- O-Succinyl-L-homoserine <=> 2-Oxobutanoate. O-Succinyl-L-homoserine + H2O <=> 2-Oxobutanoate + Succinate + Ammonia (R00999, EC 2.5.1.48). Catalysed by cystathionine gamma-synthase: OY17_08665.
- O-Succinyl-L-homoserine <=> L-Homocysteine. O-Succinyl-L-homoserine + Hydrogen sulfide <=> L-Homocysteine + Succinate (R01288, EC 2.5.1.48). Catalysed by cystathionine gamma-synthase: OY17_08665.
- Indole-3-acetaldehyde <=> Indole-3-acetate. Indole-3-acetaldehyde + NAD+ + H2O <=> Indole-3-acetate + NADH + H+ (R02678, EC 1.2.1.3). Catalysed by aldehyde dehydrogenase (NAD+): OY17_02120, OY17_12660, OY17_16620.
- 3-Hydroxyanthranilate <=> Cinnavalininate. 2 3-Hydroxyanthranilate + 4 Oxygen <=> Cinnavalininate + 2 Superoxide + 2 Hydrogen peroxide + 2 H+ (R02670, EC 1.11.1.6). Catalysed by catalase: OY17_01630, OY17_01745, OY17_07215.
- Nicotinate D-ribonucleotide <=> Nicotinate. Nicotinate D-ribonucleotide + Diphosphate + ADP + Orthophosphate <=> Nicotinate + 5-Phospho-alpha-D-ribose 1-diphosphate + ATP + H2O + H+ (R01724, EC 6.3.4.21). Catalysed by nicotinate phosphoribosyltransferase: OY17_17735.
- Nicotinate D-ribonucleotide <=> Nicotinate D-ribonucleoside. Nicotinate D-ribonucleotide + H2O <=> Nicotinate D-ribonucleoside + Orthophosphate (R03346, EC 3.1.3.5). Catalysed by 5'-nucleotidase: OY17_07405, OY17_18060; 2',3'-cyclic-nucleotide 2'-phosphodiesterase / 3'-nucleotidase / 5'-nucleotidase: cpdB.
- Nicotinate D-ribonucleoside <=> Nicotinate. Nicotinate D-ribonucleoside + Orthophosphate <=> Nicotinate + alpha-D-Ribose 1-phosphate + H+ (R02295, EC 2.4.2.1). Catalysed by purine-nucleoside phosphorylase: OY17_14070; purine-nucleoside phosphorylase: OY17_12845.
- NAD+ <=> NADP+. ATP + NAD+ <=> ADP + NADP+ (R00104, EC 2.7.1.23). Catalysed by NAD+ kinase: ppnK (OY17_08510), ppnK (OY17_16555).
- NAD+ <=> Nicotinamide. NAD+ + Histone N6-acetyl-L-lysine + H2O <=> Nicotinamide + Histone-L-lysine + O-Acetyl-ADP-ribose + H+ (R10633, EC 2.3.1.286). Catalysed by NAD-dependent protein deacetylase/lipoamidase: OY17_07615.
- NAD+ <=> Nicotinamide. NAD+ + Protein N6-acetyl-L-lysine + H2O <=> Nicotinamide + Protein lysine + O-Acetyl-ADP-ribose + H+ (R10634, EC 2.3.1.286). Catalysed by NAD-dependent protein deacetylase/lipoamidase: OY17_07615.
- dGDP <=> dGTP. dGTP + Pyruvate <=> dGDP + Phosphoenolpyruvate (R01858, EC 2.7.1.40). Catalysed by pyruvate kinase: OY17_16430.
- dGDP <=> dGMP. ATP + dGMP <=> ADP + dGDP (R02090, EC 2.7.4.8). Catalysed by guanylate kinase: OY17_10835.
- dCDP <=> dCMP. ATP + dCMP <=> ADP + dCDP (R01665, EC 2.7.4.25). Catalysed by CMP/dCMP kinase: OY17_13800.
- 4-Methyl-2-oxopentanoate <=> L-Leucine. L-Leucine + H2O + NAD+ <=> 4-Methyl-2-oxopentanoate + Ammonia + NADH + H+ (R01088, EC 1.4.1.9). Catalysed by leucine dehydrogenase: OY17_14450.
- Links Enzyme N6-(lipoyl)lysine + 4-Methyl-2-oxopentanoate and [Dihydrolipoyllysine-residue (2-methylpropanoyl)transferase] S-(3-methylbutanoyl)dihydrolipoyllysine. 4-Methyl-2-oxopentanoate + Enzyme N6-(lipoyl)lysine <=> [Dihydrolipoyllysine-residue (2-methylpropanoyl)transferase] S-(3-methylbutanoyl)dihydrolipoyllysine + CO2 (R01702, EC 1.2.4.4). Catalysed by 2-oxoisovalerate dehydrogenase E1 component subunit alpha: OY17_14435; 2-oxoisovalerate dehydrogenase E1 component subunit beta: OY17_14430.
- 1,4-beta-D-Mannan <=> D-Mannose. 1,4-beta-D-Mannan + (n-1) H2O <=> n D-Mannose (R01332, EC 3.2.1.78). Catalysed by mannan endo-1,4-beta-mannosidase: OY17_01625.
- L-Alanine <=> Pyruvate. L-Alanine + NAD+ + H2O <=> Pyruvate + Ammonia + NADH + H+ (R00396, EC 1.4.1.1). Catalysed by alanine dehydrogenase: OY17_17815.
- L-Alanine <=> D-Alanine (R00401, EC 5.1.1.1). Catalysed by alanine racemase: OY17_05120, OY17_14545.
- 2,3-Dihydroxytoluene <=> 2-Hydroxy-6-keto-2,4-heptadienoate. 2,3-Dihydroxytoluene + Oxygen <=> 2-Hydroxy-6-keto-2,4-heptadienoate (R04089, EC 1.13.11.2). Catalysed by catechol 2,3-dioxygenase: OY17_06860.
- Formate <=> CO2. Formate + NAD+ <=> H+ + CO2 + NADH (R00519, EC 1.17.1.9). Catalysed by formate dehydrogenase major subunit: OY17_09235, OY17_15440.
- Formate <=> Oxalate. Oxalate <=> Formate + CO2 (R00522, EC 4.1.1.2). Catalysed by oxalate decarboxylase: OY17_13610, OY17_18510.
- N(omega)-Hydroxyarginine <=> Nitric oxide. 2 N(omega)-Hydroxyarginine + Reduced flavodoxin + 2 Oxygen <=> 2 L-Citrulline + 2 Nitric oxide + Oxidized flavodoxin + 2 H2O (R11713, EC 1.14.14.47). Catalysed by nitric-oxide synthase, bacterial: OY17_06555.
- L-Arginine <=> D-Arginine (R00567, EC 5.1.1.10). Catalysed by amino-acid racemase: OY17_05340.
- D-Arginine <=> 5-Guanidino-2-oxopentanoate. D-Arginine + 2-Oxo acid <=> 5-Guanidino-2-oxopentanoate + D-Amino acid (R02924, EC 2.6.1.21). Catalysed by D-alanine transaminase: OY17_07625.
- L-Arginine <=> N(omega)-Hydroxyarginine. 2 L-Arginine + 2 Reduced flavodoxin + 2 Oxygen <=> 2 N(omega)-Hydroxyarginine + 2 Oxidized flavodoxin + 2 H2O (R11712, EC 1.14.14.47). Catalysed by nitric-oxide synthase, bacterial: OY17_06555.
- L-Citrulline <=> L-Arginine. 2 L-Arginine + 3 Reduced flavodoxin + 4 Oxygen <=> 2 L-Citrulline + 2 Nitric oxide + 3 Oxidized flavodoxin + 4 H2O (R11711, EC 1.14.14.47). Catalysed by nitric-oxide synthase, bacterial: OY17_06555.
- Indole <=> L-Tryptophan. L-Serine + Indole <=> L-Tryptophan + H2O (R00674, EC 4.2.1.20). Catalysed by tryptophan synthase alpha chain: OY17_13675; tryptophan synthase beta chain: OY17_13680.
- Pyridoxamine phosphate <=> Pyridoxamine. ATP + Pyridoxamine <=> ADP + Pyridoxamine phosphate (R02493, EC 2.7.1.35). Catalysed by pyridoxine kinase: OY17_01290.
- D-Glucono-1,5-lactone <=> beta-D-Glucose. beta-D-Glucose + NAD+ <=> D-Glucono-1,5-lactone + NADH + H+ (R01520, EC 1.1.1.47). Catalysed by glucose 1-dehydrogenase: OY17_04210, OY17_04740.
- D-Glucono-1,5-lactone <=> beta-D-Glucose. beta-D-Glucose + NADP+ <=> D-Glucono-1,5-lactone + NADPH + H+ (R01521, EC 1.1.1.47). Catalysed by glucose 1-dehydrogenase: OY17_04210, OY17_04740.
- D-Gluconic acid <=> 6-Phospho-D-gluconate. ATP + D-Gluconic acid <=> ADP + 6-Phospho-D-gluconate (R01737, EC 2.7.1.12). Catalysed by gluconokinase: OY17_18965.
- O-Phospho-L-serine <=> L-Cysteine. O-Phospho-L-serine + Hydrogen sulfide <=> L-Cysteine + Orthophosphate (R07274, EC 2.5.1.47). Catalysed by cysteine synthase: OY17_03170, OY17_16865.
- Thiamine <=> 5-(2-Hydroxyethyl)-4-methylthiazole + 4-Amino-5-hydroxymethyl-2-methylpyrimidine. Thiamine + H2O <=> 4-Amino-5-hydroxymethyl-2-methylpyrimidine + 5-(2-Hydroxyethyl)-4-methylthiazole + H+ (R02133, EC 3.5.99.2). Catalysed by thiaminase (transcriptional activator TenA): OY17_08530.
- N-Formyl-4-amino-5-aminomethyl-2-methylpyrimidine <=> 4-Amino-5-aminomethyl-2-methylpyrimidine. N-Formyl-4-amino-5-aminomethyl-2-methylpyrimidine + H2O <=> 4-Amino-5-aminomethyl-2-methylpyrimidine + Formate (R11313, EC 3.5.1.-). Catalysed by formylaminopyrimidine deformylase: OY17_10660.
- 4-Amino-5-aminomethyl-2-methylpyrimidine <=> 4-Amino-5-hydroxymethyl-2-methylpyrimidine. 4-Amino-5-aminomethyl-2-methylpyrimidine + H2O <=> 4-Amino-5-hydroxymethyl-2-methylpyrimidine + Ammonia (R09993, EC 3.5.99.2). Catalysed by thiaminase (transcriptional activator TenA): OY17_08530.
- Thymine <=> Thymidine. Thymidine + Orthophosphate <=> Thymine + 2-Deoxy-D-ribose 1-phosphate (R01570, EC 2.4.2.2). Catalysed by pyrimidine-nucleoside phosphorylase: deoA.
- Thymidine <=> dTMP. ATP + Thymidine <=> ADP + dTMP (R01567, EC 2.7.1.21). Catalysed by thymidine kinase: OY17_00785.
- dTTP <=> dTMP. dTTP + H2O <=> dTMP + Diphosphate (R11323, EC 3.6.1.-). Catalysed by nucleoside triphosphate pyrophosphatase: OY17_15830.
- Thymidine <=> dTMP. dTMP + H2O <=> Thymidine + Orthophosphate (R01569, EC 3.1.3.5). Catalysed by 5'-nucleotidase: OY17_07405, OY17_18060; 2',3'-cyclic-nucleotide 2'-phosphodiesterase / 3'-nucleotidase / 5'-nucleotidase: cpdB.
- 7,8-Diaminononanoate <=> 8-Amino-7-(carboxyamino)nonanoate. 7,8-Diaminononanoate + CO2 <=> 8-Amino-7-(carboxyamino)nonanoate (R12933, EC 6.3.3.3). Catalysed by dethiobiotin synthetase: OY17_12265.
- 3-Hydroxypimeloyl-CoA <=> 3-Oxopimeloyl-CoA. 3-Hydroxypimeloyl-CoA + NAD+ <=> 3-Oxopimeloyl-CoA + NADH + H+ (R05305, EC 1.1.1.35). Catalysed by 3-hydroxyacyl-CoA dehydrogenase: OY17_18300.
- 3-Oxopimeloyl-CoA <=> Glutaryl-CoA. 3-Oxopimeloyl-CoA + CoA <=> Glutaryl-CoA + Acetyl-CoA (R05586, EC 2.3.1.16). Catalysed by acetyl-CoA acyltransferase: OY17_18295.
- Biotin <=> Biotinyl-5'-AMP. ATP + Biotin <=> Diphosphate + Biotinyl-5'-AMP (R01074, EC 6.3.4.15). Catalysed by BirA family transcriptional regulator, biotin operon repressor / biotin---[acetyl-CoA-carboxylase] ligase: OY17_13570.
- Biotinyl-5'-AMP <=> Holo-[carboxylase]. Biotinyl-5'-AMP + Apo-[carboxylase] <=> AMP + Holo-[carboxylase] (R05145, EC 6.3.4.15). Catalysed by BirA family transcriptional regulator, biotin operon repressor / biotin---[acetyl-CoA-carboxylase] ligase: OY17_13570.
- Allantoate <=> (S)-Ureidoglycine. Allantoate + H2O <=> (S)-Ureidoglycine + Ammonia + CO2 (R02423, EC 3.5.3.9). Catalysed by allantoate deiminase: OY17_18115.
- Urea <=> HCO3-. Urea + 2 H2O <=> HCO3- + 2 Ammonia (R13420, EC 3.5.1.5). Catalysed by urease subunit alpha: ureC (OY17_00580); urease subunit beta: OY17_00585; urease subunit gamma: OY17_00590.
- HCO3- <=> CO2. HCO3- + H+ <=> CO2 + H2O (R10092, EC 4.2.1.1). Catalysed by carbonic anhydrase: OY17_17155, OY17_19255; carbonic anhydrase: OY17_17070.
- (S)-Ureidoglycine <=> Glycine. (S)-Ureidoglycine + Glyoxylate <=> Glycine + Oxalureate (R10908, EC 2.6.1.112). Catalysed by (S)-ureidoglycine---glyoxylate transaminase: OY17_18110.
- Starch <=> Dextrin. Starch <=> Dextrin + Maltose (R02112, EC 3.2.1.1, 3.2.1.133). Catalysed by alpha-amylase: OY17_04305; cyclomaltodextrinase / maltogenic alpha-amylase / neopullulanase: OY17_19230.
- Cyclomaltodextrin <=> Maltodextrin. Cyclomaltodextrin + H2O <=> Maltodextrin (R03122, EC 3.2.1.54). Catalysed by cyclomaltodextrinase / maltogenic alpha-amylase / neopullulanase: OY17_19230.
- Maltodextrin <=> Maltose. Maltodextrin + H2O <=> Maltose (R11262, EC 3.2.1.1, 3.2.1.133). Catalysed by alpha-amylase: OY17_04305; cyclomaltodextrinase / maltogenic alpha-amylase / neopullulanase: OY17_19230.
- Maltose <=> D-Glucose. Maltose + H2O <=> 2 D-Glucose (R00028, EC 3.2.1.20). Catalysed by alpha-glucosidase: OY17_17490.
- Maltose <=> D-Glucose. Maltose + Orthophosphate <=> D-Glucose + beta-D-Glucose 1-phosphate (R01555, EC 2.4.1.8). Catalysed by maltose phosphorylase: OY17_19205.
- Tetrahydrobiopterin <=> 7,8-Dihydrobiopterin. Tetrahydrobiopterin + NADP+ <=> 7,8-Dihydrobiopterin + NADPH + H+ (R11765, EC 1.5.1.3). Catalysed by dihydrofolate reductase: OY17_13015.
- N-Acylsphingosine <=> Glucosylceramide. Glucosylceramide + H2O <=> D-Glucose + N-Acylsphingosine (R01498, EC 3.2.1.45). Catalysed by glucosylceramidase: OY17_12810.
- Reduced FMN <=> FMN. Reduced FMN + NADP+ <=> FMN + NADPH + H+ (R05706, EC 1.5.1.38, 1.5.1.39). Catalysed by FMN reductase (NADPH): OY17_01330; FMN reductase [NAD(P)H]: OY17_04705.
- Reduced FMN <=> Prenylated FMNH2. Dimethylallyl phosphate + Reduced FMN <=> Prenylated FMNH2 + Orthophosphate (R11225, EC 2.5.1.129). Catalysed by flavin prenyltransferase: OY17_04550.
- L-Ribulose 5-phosphate <=> L-Ribulose. ATP + L-Ribulose <=> ADP + L-Ribulose 5-phosphate (R02439, EC 2.7.1.16). Catalysed by L-ribulokinase: OY17_16230.
- S-(Hydroxymethyl)glutathione <=> S-Formylglutathione. S-(Hydroxymethyl)glutathione + NAD+ <=> S-Formylglutathione + NADH + H+ (R06983, EC 1.1.1.284). Catalysed by S-(hydroxymethyl)glutathione dehydrogenase / alcohol dehydrogenase: OY17_04445, OY17_05555.
- Molybdoenzyme molybdenum cofactor <=> Guanylyl molybdenum cofactor. Molybdoenzyme molybdenum cofactor + GTP <=> Guanylyl molybdenum cofactor + Diphosphate (R11581, EC 2.7.7.77). Catalysed by molybdenum cofactor guanylyltransferase: OY17_10105.
- Molybdoenzyme molybdenum cofactor <=> Cytidylyl molybdenum cofactor. Molybdoenzyme molybdenum cofactor + CTP <=> Cytidylyl molybdenum cofactor + Diphosphate (R11582, EC 2.7.7.76). Catalysed by molybdenum cofactor cytidylyltransferase: OY17_02195.
- 5-Oxoproline <=> L-Glutamate. ATP + 5-Oxoproline + 2 H2O <=> ADP + Orthophosphate + L-Glutamate (R00251, EC 3.5.2.9). Catalysed by 5-oxoprolinase (ATP-hydrolysing) subunit A: OY17_04790.
- Propanoate <=> Propanoyl-CoA. ATP + Propanoate + CoA <=> AMP + Diphosphate + Propanoyl-CoA (R00925, EC 6.2.1.1). Catalysed by acetyl-CoA synthetase: OY17_16565, OY17_16720.
- Propanoate <=> Propanoyl phosphate. ATP + Propanoate <=> ADP + Propanoyl phosphate (R01353, EC 2.7.2.1). Catalysed by acetate kinase: OY17_16520.
- D-Tagatose 6-phosphate <=> D-Tagatose 1,6-bisphosphate. D-Tagatose 6-phosphate + ATP <=> D-Tagatose 1,6-bisphosphate + ADP (R03236, EC 2.7.1.11). Catalysed by 6-phosphofructokinase 1: OY17_16435.
- D-Tagatose 6-phosphate <=> D-Tagatose 1,6-bisphosphate. CTP + D-Tagatose 6-phosphate <=> CDP + D-Tagatose 1,6-bisphosphate (R03237, EC 2.7.1.11). Catalysed by 6-phosphofructokinase 1: OY17_16435.
- D-Tagatose 6-phosphate <=> D-Tagatose 1,6-bisphosphate. UTP + D-Tagatose 6-phosphate <=> UDP + D-Tagatose 1,6-bisphosphate (R03238, EC 2.7.1.11). Catalysed by 6-phosphofructokinase 1: OY17_16435.
- D-Tagatose 6-phosphate <=> D-Tagatose 1,6-bisphosphate. ITP + D-Tagatose 6-phosphate <=> IDP + D-Tagatose 1,6-bisphosphate (R03239, EC 2.7.1.11). Catalysed by 6-phosphofructokinase 1: OY17_16435.
- myo-Inositol 4-phosphate <=> myo-Inositol. myo-Inositol 4-phosphate + H2O <=> myo-Inositol + Orthophosphate (R01186, EC 3.1.3.25). Catalysed by myo-inositol-1(or 4)-monophosphatase: OY17_03735, OY17_10360.
- Glycerone <=> Glycerol. Glycerol + NAD+ <=> Glycerone + NADH + H+ (R01034, EC 1.1.1.6). Catalysed by glycerol dehydrogenase: OY17_05620.
- 4-Aminobutyraldehyde <=> 4-Aminobutanoate. 4-Aminobutyraldehyde + NADP+ + H2O <=> 4-Aminobutanoate + NADPH + H+ (R01986, EC 1.2.1.3). Catalysed by aldehyde dehydrogenase (NAD+): OY17_02120, OY17_12660, OY17_16620.
- 4-Aminobutyraldehyde <=> 4-Aminobutanoate. 4-Aminobutyraldehyde + NAD+ + H2O <=> 4-Aminobutanoate + NADH + H+ (R02549, EC 1.2.1.3). Catalysed by aldehyde dehydrogenase (NAD+): OY17_02120, OY17_12660, OY17_16620.
- Putrescine <=> N-Acetylputrescine. Acetyl-CoA + Putrescine <=> CoA + N-Acetylputrescine (R01154, EC 2.3.1.57). Catalysed by diamine N-acetyltransferase: OY17_05645.
- 3,4-Dihydroxymandelaldehyde <=> 3,4-Dihydroxyphenylethyleneglycol. 3,4-Dihydroxyphenylethyleneglycol + NAD+ <=> 3,4-Dihydroxymandelaldehyde + NADH + H+ (R04880, EC 1.1.1.1). Catalysed by S-(hydroxymethyl)glutathione dehydrogenase / alcohol dehydrogenase: OY17_04445, OY17_05555; alcohol dehydrogenase, propanol-preferring: adhP.
- L-Glutamate 5-semialdehyde <=> L-Glutamate. L-Glutamate 5-semialdehyde + NAD+ + H2O <=> L-Glutamate + NADH + H+ (R00245, EC 1.2.1.88). Catalysed by 1-pyrroline-5-carboxylate dehydrogenase: OY17_01155, OY17_04390.
- 3'-Phosphoadenylyl sulfate <=> Adenylyl sulfate. 3'-Phosphoadenylyl sulfate + H2O <=> Adenylyl sulfate + Orthophosphate (R00508, EC 3.1.3.7). Catalysed by bifunctional oligoribonuclease and PAP phosphatase NrnA: OY17_16480.
- D-Galactose <=> D-Tagatose (R13545, EC 5.3.1.4). Catalysed by L-arabinose isomerase: OY17_16235.
- Arabinan <=> L-Arabinose. Arabinan + H2O <=> Arabinan + L-Arabinose (R01762, EC 3.2.1.55). Catalysed by alpha-L-arabinofuranosidase: OY17_16090, OY17_16195; arabinoxylan arabinofuranohydrolase: OY17_12210.
- Lactose <=> Lactose 6'-phosphate. Protein N(pi)-phospho-L-histidine + Lactose <=> Protein histidine + Lactose 6'-phosphate (R04393, EC 2.7.1.207). Catalysed by lactose PTS system EIIA component: OY17_09190; lactose PTS system EIICB component: OY17_09185.
- Lactose 6'-phosphate <=> D-Galactose 6-phosphate. Lactose 6'-phosphate + H2O <=> beta-D-Glucose + D-Galactose 6-phosphate (R03256, EC 3.2.1.85). Catalysed by 6-phospho-beta-galactosidase: OY17_09195.
- Raffinose <=> Sucrose. Raffinose + H2O <=> D-Galactose + Sucrose (R01103, EC 3.2.1.22). Catalysed by alpha-galactosidase: OY17_16940.
- Raffinose <=> Melibiose. Raffinose + H2O <=> Melibiose + D-Fructose (R02410, EC 3.2.1.26). Catalysed by beta-fructofuranosidase: OY17_01300, OY17_19175.
- Melibiose <=> D-Glucose. Melibiose + H2O <=> D-Galactose + D-Glucose (R01101, EC 3.2.1.22). Catalysed by alpha-galactosidase: OY17_16940.
- Stachyose <=> D-Gal alpha 1->6D-Gal alpha 1->6D-Glucose. Stachyose + H2O <=> D-Gal alpha 1->6D-Gal alpha 1->6D-Glucose + D-Fructose (R03635, EC 3.2.1.26). Catalysed by beta-fructofuranosidase: OY17_01300, OY17_19175.
- D-Gal alpha 1->6D-Gal alpha 1->6D-Glucose <=> D-Galactose. D-Gal alpha 1->6D-Gal alpha 1->6D-Glucose + H2O <=> D-Galactose + Melibiose (R05549, EC 3.2.1.22). Catalysed by alpha-galactosidase: OY17_16940.
- Raffinose <=> Stachyose. Stachyose + H2O <=> Raffinose + D-Galactose (R03634, EC 3.2.1.22). Catalysed by alpha-galactosidase: OY17_16940.
- sn-Glycerol 3-phosphate <=> Glycerone phosphate. sn-Glycerol 3-phosphate + NAD+ <=> Glycerone phosphate + NADH + H+ (R00842, EC 1.1.1.94). Catalysed by glycerol-3-phosphate dehydrogenase (NAD(P)+): gpsA (OY17_13775).
- sn-Glycerol 3-phosphate <=> Glycerone phosphate. sn-Glycerol 3-phosphate + NADP+ <=> Glycerone phosphate + NADPH + H+ (R00844, EC 1.1.1.94). Catalysed by glycerol-3-phosphate dehydrogenase (NAD(P)+): gpsA.
- sn-Glycerol 3-phosphate <=> Glycerol. ATP + Glycerol <=> ADP + sn-Glycerol 3-phosphate (R00847, EC 2.7.1.30). Catalysed by glycerol kinase: glpK (OY17_07455).
- sn-Glycerol 3-phosphate <=> Glycerone phosphate. sn-Glycerol 3-phosphate + FAD <=> Glycerone phosphate + FADH2 (R00848, EC 1.1.5.3). Catalysed by glycerol-3-phosphate dehydrogenase: OY17_07460.
- sn-Glycerol 3-phosphate <=> 1-Acyl-sn-glycerol 3-phosphate. Acyl phosphate + sn-Glycerol 3-phosphate <=> 1-Acyl-sn-glycerol 3-phosphate + Orthophosphate (R12241, EC 2.3.1.275). Catalysed by acyl phosphate:glycerol-3-phosphate acyltransferase: OY17_12085.
- 1,2-Diacyl-sn-glycerol <=> Phosphatidate. ATP + 1,2-Diacyl-sn-glycerol <=> ADP + Phosphatidate (R02240, EC 2.7.1.107). Catalysed by diacylglycerol kinase (ATP): OY17_06200.
- 1,2-Diacyl-sn-glycerol <=> 3-D-Glucosyl-1,2-diacylglycerol. UDP-glucose + 1,2-Diacyl-sn-glycerol <=> UDP + 3-D-Glucosyl-1,2-diacylglycerol (R02689, EC 2.4.1.315). Catalysed by processive 1,2-diacylglycerol beta-glucosyltransferase: OY17_13065.
- 3-D-Glucosyl-1,2-diacylglycerol <=> Diglucosyldiacylglycerol. 3-D-Glucosyl-1,2-diacylglycerol + UDP-glucose <=> Diglucosyldiacylglycerol + UDP (R04377, EC 2.4.1.315). Catalysed by processive 1,2-diacylglycerol beta-glucosyltransferase: OY17_13065.
- Diglucosyldiacylglycerol <=> Glycerophosphoglycoglycerolipid. Phosphatidylglycerol + Diglucosyldiacylglycerol <=> 1,2-Diacyl-sn-glycerol + Glycerophosphoglycoglycerolipid (R05081, EC 2.7.8.20). Catalysed by lipoteichoic acid synthase: OY17_06380, OY17_06590, OY17_18560.
- alpha-Kojibiosyldiacylglycerol <=> Glycerophosphoglycoglycerolipid. Phosphatidylglycerol + alpha-Kojibiosyldiacylglycerol <=> 1,2-Diacyl-sn-glycerol + Glycerophosphoglycoglycerolipid (R10849, EC 2.7.8.20). Catalysed by lipoteichoic acid synthase: OY17_06380, OY17_06590, OY17_18560.
- N-Acetyl-D-glucosamine 6-phosphate <=> D-Glucosamine 6-phosphate. N-Acetyl-D-glucosamine 6-phosphate + H2O <=> D-Glucosamine 6-phosphate + Acetate (R02059, EC 3.5.1.25). Catalysed by N-acetylglucosamine-6-phosphate deacetylase: OY17_19400.
- N-Acetyl-D-glucosamine 6-phosphate <=> N-Acetylmuramic acid 6-phosphate. (R)-Lactate + N-Acetyl-D-glucosamine 6-phosphate <=> N-Acetylmuramic acid 6-phosphate + H2O (R08555, EC 4.2.1.126). Catalysed by N-acetylmuramic acid 6-phosphate etherase: murQ (OY17_03800).
- 3-(Methylthio)propanoate <=> 1,2-Dihydroxy-5-(methylthio)pent-1-en-3-one. 1,2-Dihydroxy-5-(methylthio)pent-1-en-3-one + Oxygen <=> 3-(Methylthio)propanoate + Formate + CO (R07363, EC 1.13.11.53). Catalysed by 1,2-dihydroxy-3-keto-5-methylthiopentene dioxygenase: OY17_09795.
- Phytic acid <=> D-myo-Inositol 1,2,4,5,6-pentakisphosphate. Phytic acid + H2O <=> D-myo-Inositol 1,2,4,5,6-pentakisphosphate + Orthophosphate (R03371, EC 3.1.3.8). Catalysed by 3-phytase: OY17_12950.
- Lactosylceramide <=> Globotriaosylceramide. H2O + Globotriaosylceramide <=> D-Galactose + Lactosylceramide (R05961, EC 3.2.1.22). Catalysed by alpha-galactosidase: OY17_16940.
- Pectate <=> 4-(4-Deoxy-alpha-D-gluc-4-enuronosyl)-D-galacturonate. Pectate <=> 4-(4-Deoxy-alpha-D-gluc-4-enuronosyl)-D-galacturonate + Pectate (R02361, EC 4.2.2.2). Catalysed by pectate lyase: OY17_06485.
- CDP-diacylglycerol <=> Phosphatidylglycerophosphate. CDP-diacylglycerol + sn-Glycerol 3-phosphate <=> CMP + Phosphatidylglycerophosphate (R01801, EC 2.7.8.5). Catalysed by CDP-diacylglycerol---glycerol-3-phosphate 3-phosphatidyltransferase: OY17_11460.
- Phosphatidylglycerophosphate <=> Phosphatidylglycerol. Phosphatidylglycerophosphate + H2O <=> Phosphatidylglycerol + Orthophosphate (R02029, EC 3.1.3.27). Catalysed by phosphatidylglycerophosphatase: OY17_15250.
- Cardiolipin <=> Phosphatidylglycerol. 2 Phosphatidylglycerol <=> Cardiolipin + Glycerol (R07390, EC 2.7.8.-). Catalysed by cardiolipin synthase A/B: OY17_00555, OY17_00845, OY17_00865.
- D-Glucose 6-phosphate <=> D-Glucose. ATP + D-Glucose <=> ADP + D-Glucose 6-phosphate (R00299, EC 2.7.1.2). Catalysed by glucokinase: OY17_14860.
- D-Glucose 6-phosphate <=> D-Fructose 6-phosphate (R00771, EC 5.3.1.9). Catalysed by glucose-6-phosphate isomerase: OY17_17530.
- D-Ornithine <=> 5-Amino-2-oxopentanoic acid. D-Ornithine + 2-Oxo acid <=> 5-Amino-2-oxopentanoic acid + D-Amino acid (R02459, EC 2.6.1.21). Catalysed by D-alanine transaminase: OY17_07625.
- Glutathione <=> Cys-Gly. Glutathione + H2O <=> Cys-Gly + L-Glutamate (R00494, EC 3.4.19.13). Catalysed by gamma-glutamyltranspeptidase / glutathione hydrolase: OY17_00305, OY17_12405.
- Cys-Gly <=> Glycine + L-Cysteine. Cys-Gly + H2O <=> L-Cysteine + Glycine (R00899, EC 3.4.11.1). Catalysed by leucyl aminopeptidase: OY17_17875.
- Glutathione <=> (5-L-Glutamyl)-L-amino acid. Glutathione + L-Amino acid <=> Cys-Gly + (5-L-Glutamyl)-L-amino acid (R01262, EC 2.3.2.2). Catalysed by gamma-glutamyltranspeptidase / glutathione hydrolase: OY17_00305, OY17_12405.
- R-S-Glutathione <=> R-S-Cysteinylglycine. R-S-Glutathione + H2O <=> R-S-Cysteinylglycine + L-Glutamate (R03916, EC 2.3.2.2). Catalysed by gamma-glutamyltranspeptidase / glutathione hydrolase: OY17_00305, OY17_12405.

This pathway is Metabolic pathways - Bacillus sp. BH072.
KEGG pathway bacb01100
